Cardiolipin Biosynthesis CL(16:0/16:0/18:2(9Z,12Z)/22:5(4Z,7Z,10Z,13Z,16Z)) (SMP0068461, PW069474)

Organism: Mus musculus
Category: Metabolic

Description
Cardiolipin (CL) is an important component of the inner mitochondrial membrane where it constitutes about 20% of the total lipid composition. It is essential for the optimal function of numerous enzymes that are involved in mitochondrial energy metabolism (Wikipedia). Cardiolipin biosynthesis occurs mainly in the mitochondria, but there also exists an alternative synthesis route for CDP-diacylglycerol that takes place in the endoplasmic reticulum. This second route may supplement this pathway. All membrane-localized enzymes are coloured dark green in the image. First, dihydroxyacetone phosphate (or glycerone phosphate) from glycolysis is used by the cytosolic enzyme glycerol-3-phosphate dehydrogenase [NAD(+)] to synthesize sn-glycerol 3-phosphate. Second, the mitochondrial outer membrane enzyme glycerol-3-phosphate acyltransferase esterifies an acyl-group to the sn-1 position of sn-glycerol 3-phosphate to form 1-acyl-sn-glycerol 3-phosphate (lysophosphatidic acid or LPA). Third, the enzyme 1-acyl-sn-glycerol-3-phosphate acyltransferase converts LPA into phosphatidic acid (PA or 1,2-diacyl-sn-glycerol 3-phosphate) by esterifying an acyl-group to the sn-2 position of the glycerol backbone. PA is then transferred to the inner mitochondrial membrane to continue cardiolipin synthesis. Fourth, magnesium-dependent phosphatidate cytidylyltransferase catalyzes the conversion of PA into CDP-diacylglycerol. Fifth, CDP-diacylglycerol--glycerol-3-phosphate 3-phosphatidyltransferase synthesizes phosphatidylglycerophosphate (PGP). Sixth, phosphatidylglycerophosphatase and protein-tyrosine phosphatase dephosphorylates PGP to form phosphatidylglycerol (PG). Last, cardiolipin synthase catalyzes the synthesis of cardiolipin by transferring a phosphatidyl group from a second CDP-diacylglycerol to PG. It requires a divalent metal cation cofactor.

Steps
1. NADH + Dihydroxyacetone phosphate + Hydrogen Ion => NAD + Glycerol 3-phosphate; catalyst: Glycerol-3-phosphate dehydrogenase [NAD(+)], cytoplasmic (Gpd1)
2. Palmityl-CoA + Glycerol 3-phosphate => Coenzyme A + LPA(16:0/0:0); catalyst: Glycerol-3-phosphate acyltransferase 1, mitochondrial (Gpam)
3. Palmityl-CoA + LPA(16:0/0:0) => Coenzyme A + PA(16:0/16:0); catalyst: 1-acyl-sn-glycerol-3-phosphate acyltransferase epsilon (Agpat5)
4. Transport: PA(16:0/16:0) [Mitochondrial Outer Membrane] => PA(16:0/16:0) [Mitochondrial Inner Membrane]
5. Cytidine triphosphate + PA(16:0/16:0) => Pyrophosphate + CDP-DG(16:0/16:0); catalyst: Phosphatidate cytidylyltransferase 2 (Cds2); EC 2.7.7.41
6. Glycerol 3-phosphate + CDP-DG(16:0/16:0) => Cytidine monophosphate + PGP(16:0/16:0); catalyst: CDP-diacylglycerol--glycerol-3-phosphate 3-phosphatidyltransferase, mitochondrial (Pgs1); EC 2.7.8.5
7. Water + PGP(16:0/16:0) => PG(16:0/16:0) + Phosphate; catalyst: Phosphatidylglycerophosphatase and protein-tyrosine phosphatase 1 (Ptpmt1)
8. PG(16:0/16:0) + CDP-DG(18:2(9Z,12Z)/22:5(4Z,7Z,10Z,13Z,16Z)) => Cytidine monophosphate + CL(16:0/16:0/18:2(9Z,12Z)/22:5(4Z,7Z,10Z,13Z,16Z)); catalyst: Cardiolipin synthase (CMP-forming) (Crls1)

Linked pathways
Glycolysis via Dihydroxyacetone phosphate

Proteins
Glycerol-3-phosphate acyltransferase 1, mitochondrial (Gpam, Q61586); Phosphatidylglycerophosphatase and protein-tyrosine phosphatase 1 (Ptpmt1, Q66GT5); CDP-diacylglycerol--glycerol-3-phosphate 3-phosphatidyltransferase, mitochondrial (Pgs1, Q8BHF7); Phosphatidate cytidylyltransferase 2 (Cds2, Q99L43); 1-acyl-sn-glycerol-3-phosphate acyltransferase epsilon (Agpat5, Q9D1E8); Cardiolipin synthase (CMP-forming) (Crls1, Q80ZM8); Glycerol-3-phosphate dehydrogenase [NAD(+)], cytoplasmic (Gpd1, P13707)

Metabolites
CDP-DG(16:0/16:0); CDP-DG(18:2(9Z,12Z)/22:5(4Z,7Z,10Z,13Z,16Z)); CL(16:0/16:0/18:2(9Z,12Z)/22:5(4Z,7Z,10Z,13Z,16Z)); Coenzyme A; Cytidine monophosphate; Cytidine triphosphate; Dihydroxyacetone phosphate; Glycerol 3-phosphate; Hydrogen Ion; LPA(16:0/0:0); NAD; NADH; PA(16:0/16:0); PG(16:0/16:0); PGP(16:0/16:0); Palmityl-CoA; Phosphate; Pyrophosphate; Water